One subsystem of EMBL GEMs Parabacteroides johnsonii CL02T12C29, a genome-scale metabolic model of Parabacteroides johnsonii CL02T12C29: 8 reactions and 4 genes.
The model file names no subsystems; reactions are grouped by the subsystem or pathway that their identifiers have in BiGG, VMH, KEGG or MetaCyc, so a group may be only a fragment of its pathway.

1. 4 hydroxyphenylacetate 3 monooxygenase FADH2, EC 1.14.14.9
   FADH2 + O2 + 4-Hydroxyphenylacetate => FAD + H2O + 3-4-Dihydroxyphenylacetate  (cytosol)
   Genes: WP_008157852.1

2. 3 4 dihydroxyphenylacetate 2 3 dioxygenase, EC 1.13.11.15
   O2 + 3-4-Dihydroxyphenylacetate => H+ + 2-Hydroxy-5-carboxymethylmuconate-Semialdehyde  (cytosol)
   Genes: WP_008150241.1

3. 4 carboxy 2 hydroxymuconate 6 semialdehyde dehydrogenase, EC 1.2.1.60
   H2O + NAD+ + 2-Hydroxy-5-carboxymethylmuconate-Semialdehyde => 2 H+ + NADH + 5-Carboxymethyl-2-hydroxymuconate  (cytosol)

4. 5 carboxymethyl 2 hydroxymuconate delta isomerase, EC 5.3.3.10
   5-Carboxymethyl-2-hydroxymuconate => 5-Carboxy-2-oxohept-3-enedioate  (cytosol)
   Genes: WP_008153982.1

5. 5 carboxy 2 oxohept 3 enedioate decarboxylation
   H+ + 5-Carboxy-2-oxohept-3-enedioate => CO2 + 2-Hydroxyhepta-2-4-dienedioate  (cytosol)
   Genes: WP_036607889.1

6. 2hh24dd hydratase
   H2O + 2-Hydroxyhepta-2-4-dienedioate => 4-Hydroxy-2-ketopimelate  (cytosol)

7. 4h2kpi Lyase, EC 4.1.2.52
   4-Hydroxy-2-ketopimelate => Pyruvate + Succinic semialdehyde  (cytosol)

8. 4 hydroxyphenylacetate 3 monooxygenase nadh, EC 1.14.14.9
   H+ + NADH + O2 + 4-Hydroxyphenylacetate => H2O + NAD+ + 3-4-Dihydroxyphenylacetate  (cytosol)
   Genes: WP_008157852.1

Subsystem: 4 hydroxyphenylacetate catabolism